Glyoxylate and dicarboxylate metabolism in Cutibacterium acnes HL001PA1
Subsystem of AGORA2 Cutibacterium acnes HL001PA1, a genome-scale metabolic model of Cutibacterium acnes HL001PA1, version 2.01. It holds 6 reactions and 5 genes.

- 2-Hydroxy-3-oxoadipate + CO2 ⇌ 2-Oxoglutarate + glyoxylate + H+ in the cytosol. 2-Hydroxy-3-oxoadipate glyoxylate-lyase (carboxylating), encoded by HMPREF9603_RS04845.
- glyoxylate + H2O + NAD+ → 2 H+ + NADH + oxalate(2-) in the cytosol. Glyoxylate Oxidase, encoded by WP_032506142.1.
- ATP + D-glycerate → D-Glycerate 2-phosphate + ADP + H+ in the cytosol. Glycerate Kinase (EC 2.7.1.165, 2.7.1.31), encoded by WP_002547222.1 or HMPREF9603_RS06405.
- ATP + D-xylulose → ADP + H+ + D-Xylulose 1-phosphate in the cytosol. Ketohexokinase (D-Xylulose) (EC 2.7.1.5), no gene assigned.
- D-Xylulose 1-phosphate ⇌ Dihydroxyacetone phosphate + glycolaldehyde in the cytosol. D-Fructose 1-Phosphate D-Glyceraldehyde-3-Phosphate-Lyase (EC 4.1.2.19), no gene assigned.
- 2-phosphonatoglycolate(3-) + H2O → glycolate + phosphate in the cytosol. Phosphoglycolate Phosphatase (EC 3.1.3.18), encoded by HMPREF9603_RS03205.